AGORA2 Escherichia coli TA007: Bile acid metabolism
Organism: Escherichia coli TA007
3 reactions.

1. 7-alpha-hydroxysteroid dehydrogenase (7AHSDH)
   Cholate + NAD+ ⇌ 3alpha,12alpha-Dihydroxy-7-oxo-5beta-cholanate + H+ + NADH  (cytosol)

2. 7-alpha hydroxysteroid dehydrogenase, NAD+ dependent, cholate specific, periplasmatic (7AHSDHepp)
   Cholate [periplasm] + NAD+ [cytosol] ⇌ 3alpha,12alpha-Dihydroxy-7-oxo-5beta-cholanate [periplasm] + H+ [cytosol] + NADH [cytosol]

3. 7-alpha hydroxysteroid dehydrogenase, NAD+ dependent, chenodeoxycholate specific, periplasmatic (CDCA7aHSDHepp)
   chenodeoxycholate [periplasm] + NAD+ [cytosol] ⇌ 7-Dehydrochenodeoxycholate [periplasm] + H+ [cytosol] + NADH [cytosol]